pyridoxal 5'-phosphate biosynthesis I in an organism or community that the file does not name
Subsystem of GCA_001729785.1 (dienerlab/2026_strain_course), a genome-scale metabolic model of an organism or community that the file does not name. It holds 13 reactions and 10 genes.

reaction | equation | compartment | EC | gene rule | PMID
rxn00208_c0: Pyridoxamine-5'-phosphate:oxygen oxidoreductase (deaminating) | H2O + O2 + Pyridoxamine phosphate => H2O2 + NH3 + Pyridoxal phosphate | cytosol | 1.4.3.5 | CP017183_1_1883 | -
rxn09071_c0: pyridoxine 5'-phosphate oxidase (anaerboic | NAD + Pyridoxine phosphate <=> H+ + NADH + Pyridoxal phosphate | cytosol | 1.4.3.5 | CP017183_1_1883 | -
rxn01251_c0: Pyridoxamine:oxygen oxidoreductase (deaminating) | H2O + O2 + PM => H2O2 + NH3 + Pyridoxal | cytosol | 1.4.3.5 | CP017183_1_1883 | -
rxn01252_c0: Pyridoxine:oxygen oxidoreductase (deaminating) | O2 + Pyridoxol => H2O2 + Pyridoxal | cytosol | 1.4.3.5 | CP017183_1_1104 or CP017183_1_1883 | -
rxn01331_c0: D-erythrose 4-phosphate:NAD+ oxidoreductase | H2O + NAD + D-Erythrose4-phosphate <=> 2 H+ + NADH + 4-Phosphoerythronate | cytosol | 1.2.1.72 | CP017183_1_1731 or CP017183_1_2523 or CP017183_1_3563 | -
rxn02939_c0: 4-phospho-D-erythronate:NAD+ 2-oxidoreductase | NAD + 4-Phosphoerythronate <=> H+ + NADH + 2-Oxo-3-hydroxy-4-phosphobutanoate | cytosol | 1.1.1.290 | CP017183_1_3004 | -
rxn03445_c0: O-Phospho-4-hydroxy-L-threonine:2-oxoglutarate aminotransferase | 2-Oxoglutarate + 4-(Phosphonooxy)-threonine <=> L-Glutamate + 2-Oxo-3-hydroxy-4-phosphobutanoate | cytosol | 2.6.1.52 | CP017183_1_1440 | -
rxn02914_c0: 3-Phosphoserine:2-oxoglutarate aminotransferase | 2-Oxoglutarate + phosphoserine <=> L-Glutamate + 3-Phosphonooxypyruvate | cytosol | 2.6.1.52 | CP017183_1_1440 | -
rxn03909_c0: 1-Deoxy-D-xylulose-5-phosphate pyruvate-lyase (carboxylating) | H+ + Pyruvate + Glyceraldehyde3-phosphate => CO2 + 1-deoxy-D-xylulose5-phosphate | cytosol | 2.2.1.7 | CP017183_1_936 | -
rxn04070_c0: pyridoxine 5'-phosphate synthase | 1-deoxy-D-xylulose5-phosphate + 3-Amino-2-oxopropyl phosphate => 2 H2O + Phosphate + H+ + Pyridoxine phosphate | cytosol | 2.6.99.2 | CP017183_1_3168 | -
rxn00209_c0: Pyridoxine 5-phosphate:oxygen oxidoreductase (deaminating) | O2 + Pyridoxine phosphate => H2O2 + Pyridoxal phosphate | cytosol | 1.4.3.5 | CP017183_1_1883 | -
rxn03951_c0: NAD-dependent threonine 4-phosphate dehydrogenase | NAD + 4-(Phosphonooxy)-threonine <=> H+ + NADH + 2-Amino-3-oxo-4-phosphonooxybutyrate | cytosol | 1.1.1.262 | CP017183_1_669 | -
rxn11663_c0: 4-(phosphonooxy)threonine:NAD oxidoreductase | NAD + 4-(Phosphonooxy)-threonine => CO2 + NADH + 3-Amino-2-oxopropyl phosphate | cytosol | 1.1.1.262 | CP017183_1_669 | -

Genes: CP017183_1_1883, CP017183_1_1104, CP017183_1_1731, CP017183_1_2523, CP017183_1_3563, CP017183_1_1440, CP017183_1_3004, CP017183_1_936, CP017183_1_669, CP017183_1_3168